A KEGG organism pathway
Organism: Paenarthrobacter sp. YJN-5 (Prokaryotes > Bacteria > Actinomycetota > Paenarthrobacter)
Projected from a reference pathway through KEGG orthologs, so not all of it need apply to this organism.
Only part of this genome's gene assignments is listed here.

[Reaction sequence 1]
1. ADP => dADP. dADP + Thioredoxin disulfide + H2O <=> Thioredoxin + ADP (R02017, EC 1.17.4.1). Catalysed by ribonucleoside-diphosphate reductase alpha chain: nrdE (HMI59_10205), nrdE (HMI59_21340); ribonucleoside-diphosphate reductase beta chain: nrdF (HMI59_10210), nrdF (HMI59_21345).
2. dADP => dATP. ATP + dADP <=> ADP + dATP (R01137, EC 2.7.4.6). Catalysed by nucleoside-diphosphate kinase: ndk (HMI59_10050).
3. New starting compound: GDP => dGDP. dGDP + Thioredoxin disulfide + H2O <=> GDP + Thioredoxin (R02019, EC 1.17.4.1). Catalysed by ribonucleoside-diphosphate reductase alpha chain: nrdE; ribonucleoside-diphosphate reductase beta chain: nrdF.
4. dGDP => dGTP. ATP + dGDP <=> ADP + dGTP (R01857, EC 2.7.4.6). Catalysed by nucleoside-diphosphate kinase: ndk.
5. New starting compound: CDP => dCDP. dCDP + Thioredoxin disulfide + H2O <=> Thioredoxin + CDP (R02024, EC 1.17.4.1). Catalysed by ribonucleoside-diphosphate reductase alpha chain: nrdE; ribonucleoside-diphosphate reductase beta chain: nrdF.
6. dCDP <=> dCTP. ATP + dCDP <=> ADP + dCTP (R02326, EC 2.7.4.6). Catalysed by nucleoside-diphosphate kinase: ndk.
7. New starting compound: UDP => dUDP. dUDP + Thioredoxin disulfide + H2O <=> Thioredoxin + UDP (R02018, EC 1.17.4.1). Catalysed by ribonucleoside-diphosphate reductase alpha chain: nrdE; ribonucleoside-diphosphate reductase beta chain: nrdF.
8. dUDP <=> dUTP. ATP + dUDP <=> ADP + dUTP (R02331, EC 2.7.4.6). Catalysed by nucleoside-diphosphate kinase: ndk.

[Reaction sequence 2 (genes listed for only part of it)]
1. UDP => dUDP. Reaction R02018 (nrdE, nrdF), as in step 7 of reaction sequence 1.
2. dUDP <=> dUTP. Reaction R02331 (ndk), as in step 8 of reaction sequence 1.
3. dUTP => dUMP. dUTP + H2O <=> dUMP + Diphosphate (R02100, EC 3.6.1.23). Catalysed by dUTP diphosphatase: dut (HMI59_13060), dut (HMI59_22075).
4. dUMP => dTMP. Reaction R02101 or R06613.
5. dTMP => dTDP. Reaction R02094.
6. dTDP <=> dTTP. ATP + dTDP <=> ADP + dTTP (R02093, EC 2.7.4.6). Catalysed by nucleoside-diphosphate kinase: ndk.

[Reaction sequence 3 (genes listed for only part of it)]
1. UMP <=> UDP. ATP + UMP <=> ADP + UDP (R00158, EC 2.7.4.22). Catalysed by uridylate kinase: HMI59_14305.
2. UDP <=> UTP. ATP + UDP <=> ADP + UTP (R00156, EC 2.7.4.6). Catalysed by nucleoside-diphosphate kinase: ndk.
3. UTP => CTP. Reaction R00571 or R00573.
4. CTP <=> CDP. ATP + CDP <=> ADP + CTP (R00570, EC 2.7.4.6). Catalysed by nucleoside-diphosphate kinase: ndk.

[Further reactions]
- L-Glutamine => Carbamoyl phosphate. 2 ATP + L-Glutamine + HCO3- + H2O <=> 2 ADP + Orthophosphate + L-Glutamate + Carbamoyl phosphate (R00575, EC 6.3.5.5). Catalysed by carbamoyl-phosphate synthase large subunit: carB (HMI59_10535); carbamoyl-phosphate synthase small subunit: carA (HMI59_10530).
- N-Carbamoyl-L-aspartate <=> (S)-Dihydroorotate. (S)-Dihydroorotate + H2O <=> N-Carbamoyl-L-aspartate (R01993, EC 3.5.2.3). Catalysed by dihydroorotase: HMI59_10520.
- Orotidine 5'-phosphate => UMP. Orotidine 5'-phosphate <=> UMP + CO2 (R00965, EC 4.1.1.23). Catalysed by orotidine-5'-phosphate decarboxylase: pyrF (HMI59_10540).
- Uracil => UMP. UMP + Diphosphate <=> Uracil + 5-Phospho-alpha-D-ribose 1-diphosphate (R00966, EC 2.4.2.9). Catalysed by uracil phosphoribosyltransferase: upp (HMI59_17650); pyrimidine operon attenuation protein / uracil phosphoribosyltransferase: pyrR (HMI59_10510).
- UMP => Uridine. UMP + H2O <=> Uridine + Orthophosphate (R00963, EC 3.1.3.5). Catalysed by 5'-nucleotidase: HMI59_17475.
- dUMP => Deoxyuridine. dUMP + H2O <=> Deoxyuridine + Orthophosphate (R02102, EC 3.1.3.5). Catalysed by 5'-nucleotidase: HMI59_17475.
- dTMP => Thymidine. dTMP + H2O <=> Thymidine + Orthophosphate (R01569, EC 3.1.3.5). Catalysed by 5'-nucleotidase: HMI59_17475.
- dTTP => dTMP. dTTP + H2O <=> dTMP + Diphosphate (R11323, EC 3.6.1.-). Catalysed by nucleoside triphosphate pyrophosphatase: maf (HMI59_14730).
- UTP => UMP. UTP + H2O <=> UMP + Diphosphate (R00662, EC 3.6.1.-). Catalysed by nucleoside triphosphate pyrophosphatase: maf.
- CTP => CMP. CTP + H2O <=> CMP + Diphosphate (R00515, EC 3.6.1.-). Catalysed by nucleoside triphosphate pyrophosphatase: maf.
- CMP => Cytidine. CMP + H2O <=> Cytidine + Orthophosphate (R00511, EC 3.1.3.5). Catalysed by 5'-nucleotidase: HMI59_17475.
- CMP <=> CDP. ATP + CMP <=> ADP + CDP (R00512, EC 2.7.4.25). Catalysed by CMP/dCMP kinase: cmk (HMI59_13535).
- dCMP => dUMP. dCMP + H2O <=> dUMP + Ammonia (R01663, EC 3.5.4.12). Catalysed by dCMP deaminase: HMI59_23345.
- dCMP => Deoxycytidine. dCMP + H2O <=> Deoxycytidine + Orthophosphate (R01664, EC 3.1.3.5). Catalysed by 5'-nucleotidase: HMI59_17475.
- dCMP <=> dCDP. ATP + dCMP <=> ADP + dCDP (R01665, EC 2.7.4.25). Catalysed by CMP/dCMP kinase: cmk.
- 2'-Deoxy-5-hydroxymethylcytidine-5'-diphosphate => 2'-Deoxy-5-hydroxymethylcytidine-5'-triphosphate. 2'-Deoxy-5-hydroxymethylcytidine-5'-diphosphate + ATP <=> 2'-Deoxy-5-hydroxymethylcytidine-5'-triphosphate + ADP (R00139, EC 2.7.4.6). Catalysed by nucleoside-diphosphate kinase: ndk.

Name of this pathway: Pyrimidine metabolism - Paenarthrobacter sp. YJN-5
KEGG pathway payj00240
Class: Metabolism > Nucleotide metabolism

[Modules complete in this genome]
- Deoxyribonucleotide biosynthesis, ADP/GDP/CDP/UDP => dATP/dGTP/dCTP/dUTP (M00053)
- Pyrimidine deoxyribonucleotide biosynthesis, UDP => dTTP (M00938)
